Lactobacillus rhamnosus strain 769_LRHA (Tjmoutinho/Lactobacillus): Ubiquinone and other terpenoid-quinone biosynthesis
Organism: Lacticaseibacillus rhamnosus
9 reactions and 8 genes.
The model file names no subsystems; reactions are grouped by the subsystem or pathway that their identifiers have in BiGG, VMH, KEGG or MetaCyc, so a group may be only a fragment of its pathway.

reaction | equation | compartment | EC | gene rule | PMID
L-Tyrosine:2-oxoglutarate aminotransferase | 2-Oxoglutarate + L-Tyrosine <=> L-Glutamate + p-hydroxyphenylpyruvate | cytosol | 2.6.1.1, 2.6.1.5, 2.6.1.57 | (47715__SBML_DOToSBML_DOT__peg_._173 or 47715__SBML_DOToSBML_DOT__peg_._2109) or (47715__SBML_DOToSBML_DOT__peg_._859 or 47715__SBML_DOToSBML_DOT__peg_._928) or (47715__SBML_DOToSBML_DOT__peg_._1208 or 47715__SBML_DOToSBML_DOT__peg_._561) | -
O-Succinylbenzoate:CoA ligase (AMP-forming) | ATP + CoA + Succinylbenzoate => PPi + AMP + H+ + Succinylbenzoyl-CoA | cytosol | 6.2.1.26 | 47715__SBML_DOToSBML_DOT__peg_._2878 | -
4-(2-carboxyphenyl)-4-oxobutanoyl-CoA dehydratase (cyclizing) | H+ + Succinylbenzoyl-CoA => H2O + 1,4-Dihydroxy-2-naphthoyl-CoA | cytosol | 4.1.3.36 | 47715__SBML_DOToSBML_DOT__peg_._2879 | -
all-trans-octaprenyl-diphosphate:4-hydroxybenzoate 3-octaprenyltransferase | 4-Hydroxybenzoate + Farnesylfarnesylgeraniol => PPi + H+ + 3-Octaprenyl-4-hydroxybenzoate | cytosol | 2.5.1.-, 2.5.1.39 | - | -
3-octaprenyl-4-hydroxybenzoate carboxy-lyase | H+ + 3-Octaprenyl-4-hydroxybenzoate => CO2 + 2-Octaprenylphenol | cytosol | 4.1.1.- | - | -
S-adenosyl-L-methionine:3-(all-trans-octaprenyl)benzene-1,2-diol 2-O-methyltransferase | S-Adenosyl-L-methionine + 2-Octaprenyl-6-hydroxyphenol => S-Adenosyl-homocysteine + H+ + 2-Octaprenyl-6-methoxyphenol | cytosol | 2.1.1.222 | - | -
rxn03397_c | S-Adenosyl-L-methionine + 2-Octaprenyl-6-methoxy-1,4-benzoquinone => S-Adenosyl-homocysteine + H+ + 2-Octaprenyl-3-methyl-6-methoxy-1,4-benzoquinone | cytosol | 2.1.1.201 | - | -
2-Octaprenyl-3-methyl-6-methoxy-1,4-benzoquinone ,NADPH2:oxygen oxidoreductase | NADPH + O2 + H+ + 2-Octaprenyl-3-methyl-6-methoxy-1,4-benzoquinone => H2O + NADP + 2-Octaprenyl-3-methyl-5-hydroxy-6-methoxy-1,4-benzoquinone | cytosol | 1.14.13.- | - | -
3-demethylubiquinone-9 3-o-methyltransferase | S-Adenosyl-L-methionine + 2-Octaprenyl-3-methyl-5-hydroxy-6-methoxy-1,4-benzoquinone => S-Adenosyl-homocysteine + H+ + Ubiquinone-8 | cytosol | 2.1.1.64 | - | -